# S-Adenosyl-L-Methionine Biosynthesis (SMP0426911)

Organism: Haemophilus influenzae 86-028NP
Category: Metabolite Pathway / Metabolic
Propagated by homology from SMP0000857

## Summary
S-adenosyl-L-methionine biosynthesis(SAM) is synthesized in the cytosol of the cell from L-methionine and ATP. This reaction is catalyzed by methionine adenosyltransferase. L methione is taken up from the environment through a complex reaction coupled transport and then proceeds too synthesize the s adenosylmethionine through a adenosylmethionine synthase. S-adenosylmethionine then interacts with a hydrogen ion through an adenosylmethionine decarboxylase resulting in a carbon dioxide and a S-adenosyl 3-methioninamine. This compound interacts with a putrescine through a spermidine synthase resulting in a spermidine, a hydrogen ion and a S-methyl-5'-thioadenosine. The latter compound is degraded by interacting with a water molecule through a 5' methylthioadenosine nucleosidase resulting in an adenine and a S-methylthioribose which is then release into the environment